Methylglyoxal Metabolism in an organism or community that the file does not name
Subsystem of A_shahii (behzadk/ParaGEM), a genome-scale metabolic model of an organism or community that the file does not name. It holds 4 reactions and 4 genes.
The model file names no subsystems; reactions are grouped by the subsystem or pathway that their identifiers have in BiGG, VMH, KEGG or MetaCyc, so a group may be only a fragment of its pathway.

reaction | equation | compartment | EC | gene rule | PMID
MGSA: Methylglyoxal synthase | Dihydroxyacetone phosphate => Methylglyoxal + Phosphate | cytosol | 4.2.3.3 | CBK63591_1 or CBK64945_1 (can also be spontaneous) | -
ALR2: Aldose reductase (methylglyoxal) | H+ + Methylglyoxal + NADPH => Acetol + NADP+ | cytosol | 1.1.1.- | CBK64012_1 | -
LGTHL: Lactoylglutathione lyase | Reduced glutathione + Methylglyoxal => (R)-S-Lactoylglutathione | cytosol | 4.4.1.5 | CBK64468_1 | -
GLYOX: Hydroxyacylglutathione hydrolase | H2O + (R)-S-Lactoylglutathione => Reduced glutathione + H+ + D-Lactate | cytosol | 3.1.2.6 | - | -

Genes: CBK64012_1, CBK64468_1, CBK63591_1, CBK64945_1